Ascorbate and aldarate metabolism in Ligilactobacillus salivarius
Subsystem of Lactobacillus salivarius strain KLW007 (Tjmoutinho/Lactobacillus), a genome-scale metabolic model of Ligilactobacillus salivarius. It holds 4 reactions and 5 genes.
The model file names no subsystems; reactions are grouped by the subsystem or pathway that their identifiers have in BiGG, VMH, KEGG or MetaCyc, so a group may be only a fragment of its pathway.

reaction | equation | compartment | EC | gene rule | PMID
galactarate hydro-lyase (5-dehydro-4-deoxy-D-glucarate-forming) | D-Mucic acid -> H2O + 5-Dehydro-4-deoxy-D-glucarate | cytosol | 4.2.1.42 | 1624__SBML_DOTaSBML_DOT__peg_._1861 or 1624__SBML_DOTaSBML_DOT__peg_._311 | -
D-glucarate hydro-lyase | D-Glucarate -> H2O + 2-Dehydro-3-deoxy-D-glucarate | cytosol | 4.2.1.40 | 1624__SBML_DOTaSBML_DOT__peg_._1857 or 1624__SBML_DOTaSBML_DOT__peg_._1862 | -
D-Glucarate hydro-lyase | D-Glucarate -> H2O + 5-Dehydro-4-deoxy-D-glucarate | cytosol | 4.2.1.40 | 1624__SBML_DOTaSBML_DOT__peg_._1857 or 1624__SBML_DOTaSBML_DOT__peg_._1862 | -
rxn07493 | Phosphate + H+ + GDP-L-galactose <-> GDP + L-Galactose 1-phosphate | cytosol | 2.7.7.-, 2.7.7.69 | 1624__SBML_DOTaSBML_DOT__peg_._422 | -

Genes: 1624__SBML_DOTaSBML_DOT__peg_._1861, 1624__SBML_DOTaSBML_DOT__peg_._311, 1624__SBML_DOTaSBML_DOT__peg_._1857, 1624__SBML_DOTaSBML_DOT__peg_._1862, 1624__SBML_DOTaSBML_DOT__peg_._422